One subsystem of 823.0 (lanl/friendlyNets), a genome-scale metabolic model of Parabacteroides distasonis: 14 reactions and 9 genes.
The model file names no subsystems; reactions are grouped by the subsystem or pathway that their identifiers have in BiGG, VMH, KEGG or MetaCyc, so a group may be only a fragment of its pathway.

reaction | equation | compartment | EC | gene rule | PMID
2,3-Dihydroxy-3-methylbutanoate hydro-lyase | 2,3-Dihydroxy-isovalerate => 3-Methyl-2-oxobutanoate + H2O | cytosol | 4.2.1.9 | QIX64020.1 or QIX66065.1 | -
5,10-Methylenetetrahydrofolate:3-methyl-2-oxobutanoate hydroxymethyltransferase | H2O + 3-Methyl-2-oxobutanoate + 5-10-Methylenetetrahydrofolate <=> Tetrahydrofolate + 2-Dehydropantoate | cytosol | 2.1.2.11 | QIX66650.1 | -
(R)-Pantoate:NADP+ 2-oxidoreductase | Pantoate + NADP <=> 2-Dehydropantoate + NADPH + H+ | cytosol | 1.1.1.169 | QIX66324.1 | -
ATP:pantothenate 4'-phosphotransferase | PAN + ATP => ADP + H+ + 4-phosphopantothenate | cytosol | 2.7.1.33 | QIX64300.1 or QIX66071.1 | -
(R)-4'-Phosphopantothenate:L-cysteine ligase | CTP + L-Cysteine + 4-phosphopantothenate => (R)-4'-Phosphopantothenoyl-L-cysteine + PPi + CMP + 2 H+ | cytosol | 6.3.2.5 | QIX66582.1 | -
N-[(R)-4'-Phosphopantothenoyl]-L-cysteine carboxy-lyase | H+ + (R)-4'-Phosphopantothenoyl-L-cysteine => CO2 + Phosphopantetheine | cytosol | 4.1.1.36 | QIX66582.1 | -
ATP:pantetheine-4'-phosphate adenylyltransferase | Phosphopantetheine + ATP => PPi + Dephospho-CoA | cytosol | 2.7.7.3 | QIX65289.1 | -
ATP:dephospho-CoA 3'-phosphotransferase | Dephospho-CoA + ATP => ADP + CoA + H+ | cytosol | 2.7.1.24 | QIX63788.1 | -
(R)-4'-Phosphopantothenate:L-cysteine ligase | ATP + L-Cysteine + 4-phosphopantothenate => PPi + AMP + 2 H+ + (R)-4'-Phosphopantothenoyl-L-cysteine | cytosol | 6.3.2.5, 6.3.2.51 | QIX66582.1 | -
ATP:pantothenate 4'-phosphotransferase | N-Pantothenoylcysteine + ATP => ADP + H+ + (R)-4'-Phosphopantothenoyl-L-cysteine | cytosol | 2.7.1.33 | QIX66071.1 | -
ATP:pantothenate 4'-phosphotransferase | Pantetheine + ATP => ADP + H+ + Phosphopantetheine | cytosol | 2.7.1.33, 2.7.1.34 | QIX64300.1 or QIX66071.1 | -
CoA:apo-[acyl-carrier-protein] pantetheinephosphotransferase | CoA + apo-ACP => Adenosine 3-5-bisphosphate + ACP | cytosol | 2.7.8.-, 2.7.8.7 | - | -
ATP:(R)-pantoate 4-phosphotransferase | ATP + Pantoate => ADP + H+ + (2R)-2-hydroxy-3,3-dimethyl-4-(phosphonatooxy)butanoate | cytosol | 2.7.1.169 | - | -
(R)-4-phosphopantoate:beta-alanine ligase (AMP-forming) | (2R)-2-hydroxy-3,3-dimethyl-4-(phosphonatooxy)butanoate + ATP + beta-Alanine => PPi + AMP + 2 H+ + 4-phosphopantothenate | cytosol | 6.3.2.36 | - | -

Subsystem: Pantothenate and CoA biosynthesis